One subsystem of 168 (SBRG/bigg_models), a genome-scale metabolic model of an organism or community that the file does not name: 19 reactions and 19 genes.

reaction | equation | compartment | EC | gene rule | PMID
Aspartate kinase | ATP + L-Aspartate <-> ADP + 4-Phospho-L-aspartate | cytosol | 2.7.2.4 | UTI89_C0002 or UTI89_C4525 or UTI89_C4592 | -
Aspartate-semialdehyde dehydrogenase | L-Aspartate 4-semialdehyde + NADP+ + Phosphate <-> H+ + NADPH + 4-Phospho-L-aspartate | cytosol | 1.2.1.11 | UTI89_C3942 | -
L-allo-threonine dehydrogenase | L-Allo-threonine + NADP+ <-> L-2-Amino-3-oxobutanoate + H+ + NADPH | cytosol | 1.1.1.381 | UTI89_C1762 | -
L-2-amino-3-oxobutanoate decarboxylation (spontaneous) | H+ + L-2-Amino-3-oxobutanoate -> Aminoacetone + CO2 | cytosol | 1.1.1.381 | none (spontaneous) | -
Aminopropanol dehydrogenase reversible | NADH + H+ + Aminoacetone <-> NAD+ + 1-Aminopropan-2-ol | cytosol | 1.1.1.75, 2.3.1.37 | UTI89_C4536 | -
Homoserine dehydrogenase (NADPH) | L-Homoserine + NADP+ <-> L-Aspartate 4-semialdehyde + H+ + NADPH | cytosol | 1.1.1.3 | UTI89_C4525 or UTI89_C0002 | -
Dihydrodipicolinate synthase | L-Aspartate 4-semialdehyde + Pyruvate -> 2 H2O + H+ + 2,3-Dihydrodipicolinate | cytosol | - | UTI89_C2805 | -
Dihydrodipicolinate reductase (NADPH) | 2,3-Dihydrodipicolinate + H+ + NADPH -> 2,3,4,5-Tetrahydrodipicolinate + NADP+ | cytosol | 1.3.1.26 | UTI89_C0034 | -
Tetrahydrodipicolinate succinylase | 2,3,4,5-Tetrahydrodipicolinate + H2O + Succinyl-CoA -> N-Succinyl-2-L-amino-6-oxoheptanedioate + CoA | cytosol | 2.3.1.117 | UTI89_C0180 | -
Succinyldiaminopimelate transaminase | 2-Oxoglutarate + N-Succinyl-LL-2,6-diaminoheptanedioate <-> N-Succinyl-2-L-amino-6-oxoheptanedioate + L-Glutamate | cytosol | 2.6.1.17 | UTI89_C3862 | -
Homoserine kinase | L-Homoserine + ATP -> H+ + O-Phospho-L-homoserine + ADP | cytosol | 2.7.1.39 | UTI89_C0003 | -
Threonine synthase | H2O + O-Phospho-L-homoserine -> L-Threonine + Phosphate | cytosol | 4.2.3.1 | UTI89_C0004 | -
THRAi | L-Threonine -> Glycine + Acetaldehyde | cytosol | - | UTI89_C2870 or UTI89_C0873 | -
Phospho-L-threonine phosphatase (periplasmic) | L-Threonine O-3-phosphate + H2O -> L-Threonine + Phosphate | periplasm | 3.1.3 | UTI89_C4641 | -
Succinyl-diaminopimelate desuccinylase | N-Succinyl-LL-2,6-diaminoheptanedioate + H2O -> Succinate + LL-2,6-Diaminoheptanedioate | cytosol | 3.5.1.18 | UTI89_C2798 | -
Diaminopimelate epimerase | LL-2,6-Diaminoheptanedioate <-> meso-2,6-Diaminoheptanedioate | cytosol | 5.1.1.7 | UTI89_C4372 | -
Diaminopimelate decarboxylase | H+ + meso-2,6-Diaminoheptanedioate -> CO2 + L-Lysine | cytosol | 4.1.1.20 | UTI89_C3242 | -
Lysine decarboxylase | L-Lysine + H+ -> 1,5-Diaminopentane + CO2 | cytosol | 4.1.1.18 | UTI89_C0201 | -
THRA2i | L-Allo-threonine -> Acetaldehyde + Glycine | cytosol | - | UTI89_C2870 or UTI89_C0873 | -

Genes: UTI89_C4536, UTI89_C3942, UTI89_C0002, UTI89_C4525, UTI89_C4592, UTI89_C1762, UTI89_C3242, UTI89_C4372, UTI89_C0034, UTI89_C2805, UTI89_C0003, UTI89_C0201, UTI89_C4641, UTI89_C2798, UTI89_C3862, UTI89_C0180, UTI89_C2870, UTI89_C0873, UTI89_C0004

Subsystem: Threonine and Lysine Metabolism